One subsystem of AGORA2 Acinetobacter baumannii 48055, a genome-scale metabolic model of Acinetobacter baumannii 48055, version 2.01: 3 reactions and 2 genes.

1. Guanine Phosphoribosyltransferase, EC 2.4.2.22, 2.4.2.7, 2.4.2.8
   Guanine + 5-Phospho-alpha-D-ribose 1-diphosphate → GMP + Diphosphate  (cytosol)
   Genes: H670_RS0116140

2. Hypoxanthine Phosphoribosyltransferase (Hypoxanthine), EC 2.4.2.8
   Hypoxanthine + 5-Phospho-alpha-D-ribose 1-diphosphate → IMP + Diphosphate  (cytosol)
   Genes: H670_RS0116140

3. uracil phosphoribosyltransferase, EC 2.4.2.9
   5-Phospho-alpha-D-ribose 1-diphosphate + uracil → Diphosphate + UMP  (cytosol)
   Genes: unknown gene and H670_RS0112190

Genes: H670_RS0116140, H670_RS0112190

Subsystem: Nucleotide salvage pathway